One subsystem of SRR9206453.asm1 (Gibbons-Lab/2021_microbiome_course_data), a genome-scale metabolic model of an organism or community that the file does not name: 5 reactions and 5 genes.
The model file names no subsystems; reactions are grouped by the subsystem or pathway that their identifiers have in BiGG, VMH, KEGG or MetaCyc, so a group may be only a fragment of its pathway.

1. L Alaninylglutamate  LalaLglu  transport via ABC system  periplasm
   L-alanine-L-glutamate [periplasm] + ATP [cytosol] + H2O [cytosol] → L-alanine-L-glutamate [cytosol] + ADP [cytosol] + H+ [cytosol] + Phosphate [cytosol]
   Genes: k141_43_492

2. Carnosine transport via ABC system  periplasm
   ATP [cytosol] + L-Carnosine [periplasm] + H2O [cytosol] → ADP [cytosol] + L-Carnosine [cytosol] + H+ [cytosol] + Phosphate [cytosol]
   Genes: k141_43_492

3. Phenylacetaldehyde transport via ABC system  periplasm
   ATP [cytosol] + H2O [cytosol] + Phenylacetaldehyde [periplasm] → ADP [cytosol] + H+ [cytosol] + Phenylacetaldehyde [cytosol] + Phosphate [cytosol]
   Genes: k141_23_72

4. Urea transport via ABC system (periplasm)
   ATP [cytosol] + H2O [cytosol] + Urea [periplasm] → ADP [cytosol] + H+ [cytosol] + Phosphate [cytosol] + Urea [cytosol]
   Genes: (k141_31_70 and k141_57_227) or (k141_43_88 and k141_57_227)
   Rhea 32803, 32804; MetaNetX MNXR105155

5. Pentanesulfonate transport via ABC system  periplasm
   ATP [cytosol] + H2O [cytosol] + Pentanesulfonate [periplasm] → ADP [cytosol] + H+ [cytosol] + Pentanesulfonate [cytosol] + Phosphate [cytosol]
   Genes: k141_57_227
   MetaNetX MNXR105297

Subsystem: Transport, ABC system